Butirosin and neomycin biosynthesis in Streptococcus agalactiae serotype III (strain NEM316)
Subsystem of Path2Models BMID000000141059, a genome-scale metabolic model of Streptococcus agalactiae serotype III (strain NEM316). It holds 1 reaction and 1 gene.
The model assigns no subsystems; reactions are grouped by the KEGG pathway of their KEGG reaction, so a group may be only a fragment of its pathway. Arrows are two-way because the pipeline did not curate directions.

1. ATP:D-glucose 6-phosphotransferase, EC 2.7.1.1, 2.7.1.2
   H(+) + beta-D-glucose 6-phosphate(2-) + ADP ⇌ ATP + D-glucopyranose  (intracellular)
   Genes: gbs0518